Riboflavin metabolism in Pseudomonas aeruginosa PAO1
Subsystem of genome-scale metabolic model for Pseudomonas aeruginosa PAO1 (medeirosfilho1/Integration-paeruginosa), a genome-scale metabolic model of Pseudomonas aeruginosa PAO1. It holds 13 reactions and 11 genes.

reaction | equation | compartment | EC | gene rule | PMID
6,7-Dimethyl-8-(1-D-ribityl)lumazine:6,7-dimethyl-8-(1-D-ribityl) | 2 6-7-Dimethyl-8--1-D-ribityllumazine => Riboflavin + 4--1-D-Ribitylamino-5-aminouracil | cytosol | 2.5.1.9 | ribC [PA4055] | -
ATP:riboflavin 5'-phosphotransferase | ATP + Riboflavin => ADP + FMN | cytosol | 2.7.1.26 | ribF [PA4561] | -
ATP:FMN adenylyltransferase | ATP + FMN => PPi + FAD | cytosol | 2.7.7.2 | ribF [PA4561] | -
cob(II)yrinic acid-a,c-diamide:FMN oxidoreductase | FMN + 2 H+ + 2 Cob(I)yrinate diamide <=> FMNH2 + 2 Cob(II)yrinate diamide | cytosol | 1.16.8.1 | PA1274 | -
FMNH2:NAD+ oxidoreductase | NAD + FMNH2 => NADH + FMN + H+ | cytosol | 1.5.1.-, 1.5.1.29, 1.5.1.39 | (msuE [PA2357]) or (PA3446) | -
FMNH2:NADP+ oxidoreductase | NADP + FMNH2 => NADPH + FMN + H+ | cytosol | 1.5.1.-, 1.5.1.29, 1.5.1.38 | (msuE [PA2357]) or (PA3446) | -
6,7-Dimethyl-8-(1-D-ribityl)lumazine:6,7-dimethyl-8-(1-D-ribityl) | 2 H2O + Phosphate + H+ + 6-7-Dimethyl-8--1-D-ribityllumazine <=> 4--1-D-Ribitylamino-5-aminouracil + 3-4-dihydroxy-2-butanone4-phosphate | cytosol | 2.5.1.78 | ribE [PA4053] | -
GTP 7,8-8,9-dihydrolase (pyrophosphate-forming) | 3 H2O + GTP => PPi + Formate + H+ + 2,5-Diamino-6-(5'-phosphoribosylamino)-4-pyrimidineone | cytosol | 3.5.4.25 | (ribA [PA4047]) or (ribB [PA4054]) or (PA5539) | -
2,5-Diamino-6-hydroxy-4-(5-phosphoribosylamino)-pyrimidine | H2O + H+ + 2,5-Diamino-6-(5'-phosphoribosylamino)-4-pyrimidineone => NH3 + 5-Amino-6--5-phosphoribosylaminouracil | cytosol | 3.5.4.26 | ribD [PA4056] | -
5-amino-6-(5-phosphoribitylamino)uracil:NADP+ 1'-oxidoreductase | NADPH + H+ + 5-Amino-6--5-phosphoribosylaminouracil <=> NADP + 5-Amino-6--5-phosphoribitylaminouracil | cytosol | 1.1.1.193 | ribD [PA4056] | -
pyrimidine phosphatase | H2O + 5-Amino-6--5-phosphoribitylaminouracil => Phosphate + H+ + 4--1-D-Ribitylamino-5-aminouracil | cytosol | 3.1.3.-, 3.1.3.104 | null | -
3,4-Dihydroxy-2-butanone 4-phosphate synthase | D-Ribulose5-phosphate => Formate + H+ + 3-4-dihydroxy-2-butanone4-phosphate | cytosol | 4.1.99.12 | (ribA [PA4047]) or (ribB [PA4054]) | -
3,4 Dihydroxy-2-butanone-4-phosphate synthase | ribose-5-phosphate => Formate + H+ + 3-4-dihydroxy-2-butanone4-phosphate | cytosol | - | (ribA [PA4047]) or (ribB [PA4054]) | -